Path2Models BMID000000142184: Xylene degradation
Organism: Pseudomonas putida HB3267
15 reactions and 9 genes.
The model assigns no subsystems; reactions are grouped by the KEGG pathway of their KEGG reaction, so a group may be only a fragment of its pathway. Arrows are two-way because the pipeline did not curate directions.

1. R02601, EC 4.2.1.-, 4.2.1.80
   H2O + 2-Hydroxy-2,4-pentadienoate <-> 4-hydroxy-2-oxopentanoate  (intracellular)
   Genes: B479_25875

2. 4-hydroxy-2-oxopentanoate pyruvate-lyase (acetaldehyde-forming), EC 4.1.3.39
   pyruvate + acetaldehyde <-> 4-hydroxy-2-oxopentanoate  (intracellular)
   Genes: B479_25865

3. R05291, EC 1.14.12.-
   H(+) + p-toluate + dioxygen + NADPH <-> cis-1,2-dihydroxy-4-methylcyclohexa-3,5-diene-1-carboxylate + NADP(+)  (intracellular)
   Genes: B479_13465 or B479_13470 or B479_13475

4. R05290, EC 1.14.12.-, 1.14.12.10
   H(+) + NADH(2-) + p-toluate + dioxygen <-> cis-1,2-dihydroxy-4-methylcyclohexa-3,5-diene-1-carboxylate + NAD(+)  (intracellular)
   Genes: B479_13465 or B479_13470 or B479_13475

5. cis-1,2-Dihydroxy-4-methylcyclohexa-3,5-diene-1-carboxylate:NAD+ oxidoreductase (decarboxylating), EC 1.3.1.67
   H(+) + NADH(2-) + CO(2) + 4-methylcatechol <-> H(+) + cis-1,2-dihydroxy-4-methylcyclohexa-3,5-diene-1-carboxylate + NAD(+)  (intracellular)
   Genes: B479_13460

6. cis-1,2-Dihydroxy-4-methylcyclohexa-3,5-diene-1-carboxylate:NADP+ oxidoreductase (decarboxylating), EC 1.3.1.67
   CO(2) + NADPH + 4-methylcatechol <-> cis-1,2-dihydroxy-4-methylcyclohexa-3,5-diene-1-carboxylate + NADP(+)  (intracellular)
   Genes: B479_13460

7. acetaldehyde:NAD+ oxidoreductase (CoA-acetylating), EC 1.2.1.10
   H(+) + NADH(2-) + acetyl-CoA(4-) <-> CoA + acetaldehyde + NAD(+)  (intracellular)
   Genes: B479_25870

8. R05428, EC 1.14.12.-
   H(+) + NADH(2-) + dioxygen + o-toluate <-> 1,6-dihydroxy-2-methylcyclohexa-2,4-diene-1-carboxylate + NAD(+)  (intracellular)
   Genes: B479_13465 or B479_13470 or B479_13475

9. 1,2-Dihydroxy-6-methylcyclohexa-3,5-dienecarboxylate:NAD+ oxidoreductase (decarboxylating), EC 1.3.1.68
   1,6-dihydroxy-2-methylcyclohexa-2,4-diene-1-carboxylate + NAD(+) <-> NADH(2-) + 3-methylcatechol + CO(2)  (intracellular)
   Genes: B479_13460

10. 1,6-dihydroxy-5-methylcyclohexa-2,4-dienecarboxylate:NAD+ oxidoreductase (decarboxylating), EC 1.3.1.-
   H(+) + NAD(+) + 1,2-Dihydroxy-3-methylcyclohexa-3,5-dienecarboxylate <-> H(+) + NADH(2-) + 3-methylcatechol + CO(2)  (intracellular)
   Genes: B479_13460

11. R05665, EC 1.14.12.-, 1.14.12.10
   H(+) + NADH(2-) + dioxygen + m-toluate <-> NAD(+) + 1,2-Dihydroxy-3-methylcyclohexa-3,5-dienecarboxylate  (intracellular)
   Genes: B479_13465 or B479_13470 or B479_13475

12. R05247, EC 1.13.11.-, 1.14.12.-
   H(+) + NADH(2-) + dioxygen + p-cumate <-> cis-5,6-dihydroxy-4-isopropylcyclohexa-1,3-dienecarboxylate + NAD(+)  (intracellular)
   Genes: B479_12615

13. R05297, EC 4.2.1.132, 4.2.1.80
   2-Hydroxy-cis-hex-2,4-dienoate + H2O <-> 4-hydroxy-2-oxohexanoate  (intracellular)
   Genes: B479_25875

14. R05298, EC 4.1.3.-, 4.1.3.39
   pyruvate + propanal <-> 4-hydroxy-2-oxohexanoate  (intracellular)
   Genes: B479_25865

15. 2-Hydroxy-5-methyl-cis,cis-muconate 2-Oxo-5-methyl-cis-muconate isomerase, EC 5.3.2.-
   2-Hydroxy-5-methyl-cis,cis-muconate <-> 5-methyl-2-oxo-3-hexene-1,6-dioate  (intracellular)
   Genes: B479_15525

Genes: B479_25865, B479_25875, B479_25870, B479_13465, B479_13470, B479_13475, B479_13460, B479_12615, B479_15525